Purine synthesis in Neisseria subflava NJ9703
Subsystem of AGORA 1.03 Neisseria subflava NJ9703, a genome-scale metabolic model of Neisseria subflava NJ9703. It holds 11 reactions and 10 genes.

1. adenylsuccinate lyase, EC 4.3.2.2
   N6-(1,2-Dicarboxyethyl)-AMP <-> AMP + Fumarate  (cytosol)
   Genes: 546268.4.peg.396

2. adenylosuccinate lyase, EC 4.3.2.2
   (S)-2-[5-Amino-1-(5-phospho-D-ribosyl)imidazole-4-carboxamido]succinate <-> 5-Amino-1-(5-Phospho-D-ribosyl)imidazole-4-carboxamide + Fumarate  (cytosol)
   Genes: 546268.4.peg.396

3. Phosphoribosylaminoimidazolecarboxamide Formyltransferase, EC 2.1.2.3
   10-Formyltetrahydrofolate + 5-Amino-1-(5-Phospho-D-ribosyl)imidazole-4-carboxamide <-> 5-Formamido-1-(5-phospho-D-ribosyl)imidazole-4-carboxamide + 5,6,7,8-Tetrahydrofolate  (cytosol)
   Genes: 546268.4.peg.4

4. IMP Cyclohydrolase, EC 2.1.2.3, 3.5.4.10
   H2O + IMP <-> 5-Formamido-1-(5-phospho-D-ribosyl)imidazole-4-carboxamide  (cytosol)
   Genes: 546268.4.peg.4

5. Glutamine Phosphoribosyldiphosphate Amidotransferase, EC 2.4.2.14
   L-glutamine + H2O + 5-Phospho-alpha-D-ribose 1-diphosphate -> L-glutamate(1-) + Diphosphate + 5-Phospho-beta-D-ribosylamine  (cytosol)
   Genes: 546268.4.peg.1343

6. phosphoribosylglycinamide synthetase
   ATP + Glycine + 5-Phospho-beta-D-ribosylamine -> ADP + N1-(5-Phospho-D-ribosyl)glycinamide + H+ + phosphate  (cytosol)
   Genes: 546268.4.peg.399

7. phosphoribosylglycinamide formyltransferase, irreversible
   10-Formyltetrahydrofolate + N1-(5-Phospho-D-ribosyl)glycinamide -> N2-Formyl-N1-(5-phospho-D-ribosyl)glycinamide + H+ + 5,6,7,8-Tetrahydrofolate  (cytosol)
   Genes: 546268.4.peg.621

8. Phosphoribosylformylglycinamidine Synthase, EC 6.3.5.3
   ATP + N2-Formyl-N1-(5-phospho-D-ribosyl)glycinamide + L-glutamine + H2O -> ADP + 2-(Formamido)-N1-(5-phospho-D-ribosyl)acetamidine + L-glutamate(1-) + H+ + phosphate  (cytosol)
   Genes: 546268.4.peg.1539

9. phosphoribosylaminoimidazole synthase, EC 6.3.3.1
   ATP + 2-(Formamido)-N1-(5-phospho-D-ribosyl)acetamidine -> ADP + 5-amino-1-(5-phospho-D-ribosyl)imidazole + 2 H+ + phosphate  (cytosol)
   Genes: 546268.4.peg.1581

10. Phosphoribosylaminoimidazole carboxylase
   5-amino-1-(5-phospho-D-ribosyl)imidazole + ATP + Bicarbonate -> 5-amino-1-(5-phospho-D-ribosyl)imidazole-4-carboxylate + ADP + H+ + phosphate  (cytosol)
   Genes: 546268.4.peg.1017 or 546268.4.peg.1512

11. phosphoribosylaminoimidazolesuccinocarboxamide synthase, EC 6.3.2.6
   5-amino-1-(5-phospho-D-ribosyl)imidazole-4-carboxylate + L-aspartate(1-) + ATP -> (S)-2-[5-Amino-1-(5-phospho-D-ribosyl)imidazole-4-carboxamido]succinate + ADP + H+ + phosphate  (cytosol)
   Genes: 546268.4.peg.968